ecoli_rdFBA (KoushikiDasgupta/Constraint-based-modelling-of-metabolic-regulatory-networks): Reactions with no subsystem
Organism: an organism or community that the file does not name
67 reactions and 65 genes.

1. ADK
   Adenosine triphosphate + Adenosine monophosphate → 2 Adenosine diphosphate  (cytosol)
   Genes: E_ADK

2. GALM1R
   b-D-Galactose → Galactose  (cytosol)
   Genes: E_GALM1R

3. GALKR
   Galactose + Adenosine triphosphate → Galactose 1-Phosphate + Adenosine diphosphate  (cytosol)
   Genes: E_GALKR

4. GALTR
   Galactose 1-Phosphate + Uridine triphosphate → Pyrophosphate + UDP Galactose  (cytosol)
   Genes: E_GALTR

5. GALER
   UDP Galactose → UDP Glucose  (cytosol)
   Genes: E_GALER

6. GALM2R
   b-D-Glucose → a-D-Glucose  (cytosol)
   Genes: E_GALM2R

7. GLK
   a-D-Glucose + Adenosine triphosphate → Glucose 6-phosphate + Adenosine diphosphate  (cytosol)
   Genes: E_GLK

8. PGIR
   Glucose 6-phosphate → Fructose 6-phosphate  (cytosol)
   Genes: E_PGIR

9. PFKA
   Fructose 6-phosphate + Adenosine triphosphate → Fructose 1,6-diphosphate + Adenosine diphosphate  (cytosol)
   Genes: E_PFKA

10. FBAR
   Fructose 1,6-diphosphate → Glyceraldehyde 3-phosphate + Dihydroxyacetone phosphate  (cytosol)
   Genes: E_FBAR

11. GAPAR
   Glyceraldehyde 3-phosphate + Phosphate (inorganic) + Nicotinamide adenine dinucleotide → Nicotinamide adenine dinucleotide reduced + 1,3-bis-Phosphoglycerate  (cytosol)
   Genes: E_GAPAR

12. PGKR
   1,3-bis-Phosphoglycerate + Adenosine diphosphate → 3-Phosphoglycerate + Adenosine triphosphate  (cytosol)
   Genes: E_PGKR

13. GPMAR
   3-Phosphoglycerate → 2-Phosphoglycerate  (cytosol)
   Genes: E_GPMAR

14. ENOR
   2-Phosphoglycerate → Phosphoenolpyruvate  (cytosol)
   Genes: E_ENOR

15. PYKA
   Phosphoenolpyruvate + Adenosine diphosphate → Pyruvate + Adenosine triphosphate  (cytosol)
   Genes: E_PYKA

16. ACEE
   Pyruvate + Coenzyme A + Nicotinamide adenine dinucleotide → Nicotinamide adenine dinucleotide reduced + Carbon dioxide + Acetyl-CoA  (cytosol)
   Genes: E_ACEE

17. ACEB
   Acetyl-CoA + Glyoxylate → Coenzyme A + Malate  (cytosol)
   Genes: E_ACEB

18. MAEB
   Malate + Nicotinamide adenine dinucleotide phosphate → Carbon dioxide + Dihydronicotinamide adenine dinucleotide phosphate reduced + Pyruvate  (cytosol)
   Genes: E_MAEB

19. PNTA1
   Dihydronicotinamide adenine dinucleotide phosphate reduced + Nicotinamide adenine dinucleotide → Nicotinamide adenine dinucleotide phosphate + Nicotinamide adenine dinucleotide reduced  (cytosol)
   Genes: E_PNTA1

20. DLD1R
   Pyruvate + Nicotinamide adenine dinucleotide reduced → Nicotinamide adenine dinucleotide + D-Lactate  (cytosol)
   Genes: E_DLD1R

21. DLD2
   D-Lactate + Ubiquinone → Pyruvate + Ubiquinol  (cytosol)
   Genes: E_DLD2

22. PFLA
   Pyruvate + Coenzyme A → Acetyl-CoA + Formate  (cytosol)
   Genes: E_PFLA

23. ADHER
   Acetyl-CoA + 2 Nicotinamide adenine dinucleotide reduced → Ethanol + 2 Nicotinamide adenine dinucleotide + Coenzyme A  (cytosol)
   Genes: E_ADHER

24. GLTA
   Acetyl-CoA + Oxaloacetate → Coenzyme A + Citrate  (cytosol)
   Genes: E_GLTA

25. ACNAR
   Citrate → Isocitrate  (cytosol)
   Genes: E_ACNAR

26. ACEA
   Isocitrate → Glyoxylate + Succinate  (cytosol)
   Genes: E_ACEA

27. SDHA1
   Succinate + Flavin adenine dinucleotide → Flavin adenine dinucleotide reduced + Fumarate  (cytosol)
   Genes: E_SDHA1

28. FRDA
   Fumarate + Flavin adenine dinucleotide reduced → Succinate + Flavin adenine dinucleotide  (cytosol)
   Genes: E_FRDA

29. FUMAR
   Fumarate → Malate  (cytosol)
   Genes: E_FUMAR

30. MDHR
   Malate + Nicotinamide adenine dinucleotide → Nicotinamide adenine dinucleotide reduced + Oxaloacetate  (cytosol)
   Genes: E_MDHR

31. PCKA
   Oxaloacetate + Adenosine triphosphate → Phosphoenolpyruvate + Carbon dioxide + Adenosine diphosphate  (cytosol)
   Genes: E_PCKA

32. PYKF
   Phosphoenolpyruvate + Adenosine diphosphate → Pyruvate + Adenosine triphosphate  (cytosol)
   Genes: E_PYKF

33. PFLC
   Pyruvate + Coenzyme A → Acetyl-CoA + Formate  (cytosol)
   Genes: E_PFLC

34. PTAR
   Acetyl-CoA + Phosphate (inorganic) → Acetyl-phosphate + Coenzyme A  (cytosol)
   Genes: E_PTAR

35. ACKAR
   Acetyl-phosphate + Adenosine diphosphate → Adenosine triphosphate + Acetate  (cytosol)
   Genes: E_ACKAR

36. PPSA
   Pyruvate + Adenosine triphosphate → Phosphoenolpyruvate + Adenosine monophosphate + Phosphate (inorganic)  (cytosol)
   Genes: E_PPSA

37. SUCCR
   Succinate CoA + Adenosine diphosphate + Phosphate (inorganic) → Adenosine triphosphate + Coenzyme A + Succinate  (cytosol)
   Genes: E_SUCCR

38. SFCA
   Malate + Nicotinamide adenine dinucleotide → Carbon dioxide + Nicotinamide adenine dinucleotide reduced + Pyruvate  (cytosol)
   Genes: E_SFCA

39. FUMBR
   Fumarate → Malate  (cytosol)
   Genes: E_FUMBR

40. FUMCR
   Fumarate → Malate  (cytosol)
   Genes: E_FUMCR

41. ICDAR
   Isocitrate + Nicotinamide adenine dinucleotide phosphate → Carbon dioxide + Dihydronicotinamide adenine dinucleotide phosphate reduced + a-Ketoglutarate  (cytosol)
   Genes: E_ICDAR

42. SUCA
   a-Ketoglutarate + Nicotinamide adenine dinucleotide + Coenzyme A → Carbon dioxide + Nicotinamide adenine dinucleotide reduced + Succinate CoA  (cytosol)
   Genes: E_SUCA

43. ACNBR
   Citrate → Isocitrate  (cytosol)
   Genes: E_ACNBR

44. GPMBR
   3-Phosphoglycerate → 2-Phosphoglycerate  (cytosol)
   Genes: E_GPMBR

45. TALAR
   Glyceraldehyde 3-phosphate + sedo-Heptulose → Erythrose 4-phosphate + Fructose 6-phosphate  (cytosol)
   Genes: E_TALAR

46. TKTA2R
   Xylulose-5-phosphate + Erythrose 4-phosphate → Fructose 6-phosphate + Glyceraldehyde 3-phosphate  (cytosol)
   Genes: E_TKTA2R

47. PFKB
   Fructose 6-phosphate + Adenosine triphosphate → Fructose 1,6-diphosphate + Adenosine diphosphate  (cytosol)
   Genes: E_PFKB

48. TALBR
   Glyceraldehyde 3-phosphate + sedo-Heptulose → Erythrose 4-phosphate + Fructose 6-phosphate  (cytosol)
   Genes: E_TALBR

49. TKTB2R
   Xylulose-5-phosphate + Erythrose 4-phosphate → Fructose 6-phosphate + Glyceraldehyde 3-phosphate  (cytosol)
   Genes: E_TKTB2R

50. TPIAR
   Glyceraldehyde 3-phosphate → Dihydroxyacetone phosphate  (cytosol)
   Genes: E_TPIAR

51. ZWFR
   Glucose 6-phosphate + Nicotinamide adenine dinucleotide phosphate → D-6-Phosphate-glucono-delta-lactone + Dihydronicotinamide adenine dinucleotide phosphate reduced  (cytosol)
   Genes: E_ZWFR

52. GALUR
   Glucose 1-phosphate + Uridine triphosphate → UDP Glucose + Pyrophosphate  (cytosol)
   Genes: E_GALUR

53. GLPK
   Glycerol + Adenosine triphosphate → Glycerol 3-phosphate + Adenosine diphosphate  (cytosol)
   Genes: E_GLPK

54. GLPA
   Glycerol 3-phosphate + Ubiquinone → Dihydroxyacetone phosphate + Ubiquinol  (cytosol)
   Genes: E_GLPA

55. GLPD
   Glycerol 3-phosphate + Ubiquinone → Dihydroxyacetone phosphate + Ubiquinol  (cytosol)
   Genes: E_GLPD

56. GPSAR
   Glycerol 3-phosphate + Nicotinamide adenine dinucleotide phosphate → Dihydroxyacetone phosphate + Dihydronicotinamide adenine dinucleotide phosphate reduced  (cytosol)
   Genes: E_GPSAR

57. NDH
   Nicotinamide adenine dinucleotide reduced + Ubiquinone → Nicotinamide adenine dinucleotide + Ubiquinol  (cytosol)
   Genes: E_NDH

58. PGMR
   Glucose 1-phosphate → Glucose 6-phosphate  (cytosol)
   Genes: E_PGMR

59. RBSK
   Ribose + Adenosine triphosphate → Ribose 5-phosphate + Adenosine diphosphate  (cytosol)
   Genes: E_RBSK

60. TKTA1R
   Ribose 5-phosphate + Xylulose-5-phosphate → Glyceraldehyde 3-phosphate + sedo-Heptulose  (cytosol)
   Genes: E_TKTA1R

61. TKTB1R
   Ribose 5-phosphate + Xylulose-5-phosphate → Glyceraldehyde 3-phosphate + sedo-Heptulose  (cytosol)
   Genes: E_TKTB1R

62. RPER
   Ribulose 5-phosphate → Xylulose-5-phosphate  (cytosol)
   Genes: E_RPER

63. RPIAR
   Ribulose 5-phosphate → Ribose 5-phosphate  (cytosol)
   Genes: E_RPIAR

64. RPIBR
   Ribulose 5-phosphate → Ribose 5-phosphate  (cytosol)
   Genes: E_RPIBR

65. SDHA2
   Flavin adenine dinucleotide reduced + Ubiquinone → Flavin adenine dinucleotide + Ubiquinol  (cytosol)
   Genes: E_SDHA2

66. Growth
   Cell biomass + 13 Adenosine triphosphate → 13 Adenosine diphosphate + 13 Phosphate (inorganic)  (cytosol)

67. Maintenance
   Adenosine triphosphate → Adenosine diphosphate + Phosphate (inorganic)  (cytosol)